Pentose phosphate pathway in Helicobacter pylori J99
Subsystem of Helicobacter pylori J99 SEED model (ModelSEED/ProjectNotebooks), a genome-scale metabolic model of Helicobacter pylori J99. It holds 5 reactions and 4 genes.

1. Sedoheptulose-7-phosphate:D-glyceraldehyde-3-phosphate, EC 2.2.1.2
   Glyceraldehyde3-phosphate + Sedoheptulose7-phosphate ⇌ D-fructose-6-phosphate + D-Erythrose4-phosphate  (cytosol)
   Genes: peg.1384

2. D-Fructose 6-phosphate:D-glyceraldehyde-3-phosphate glycolaldehyde, EC 2.2.1.1
   D-fructose-6-phosphate + Glyceraldehyde3-phosphate ⇌ D-Xylulose5-phosphate + D-Erythrose4-phosphate  (cytosol)
   Genes: peg.334

3. D-Ribulose-5-phosphate 3-epimerase, EC 5.1.3.1
   D-Ribulose5-phosphate ⇌ D-Xylulose5-phosphate  (cytosol)
   Genes: peg.1435

4. Sedoheptulose-7-phosphate:D-glyceraldehyde-3-phosphate, EC 2.2.1.1
   Glyceraldehyde3-phosphate + Sedoheptulose7-phosphate ⇌ ribose-5-phosphate + D-Xylulose5-phosphate  (cytosol)
   Genes: peg.334

5. beta-D-Glucose-6-phosphate:NADP+ 1-oxoreductase, EC 1.1.1.49
   NADP + beta-D-Glucose 6-phosphate ⇌ NADPH + H+ + 6-phospho-D-glucono-1-5-lactone  (cytosol)
   Genes: peg.1022

Genes: peg.334, peg.1384, peg.1435, peg.1022